A KEGG organism pathway
Organism: Aeromonas hydrophila pc104A (Prokaryotes > Bacteria > other Gammaproteobacteria > Aeromonas)
Projected from a reference pathway through KEGG orthologs, so not all of it need apply to this organism.

## Reactions
Phosphonoacetaldehyde => Acetaldehyde. Phosphonoacetaldehyde + H2O <=> Acetaldehyde + Orthophosphate (R00747, EC 3.11.1.1). Catalysed by phosphonoacetaldehyde hydrolase: V429_10780.
2-Aminoethylphosphonate => Phosphonoacetaldehyde. 2-Aminoethylphosphonate + Pyruvate <=> Phosphonoacetaldehyde + L-Alanine (R04152, EC 2.6.1.37). Catalysed by 2-aminoethylphosphonate-pyruvate transaminase: V429_10770.
(1R)-(2-Amino-1-hydroxyethyl)phosphonate => Phosphonoacetaldehyde. (1R)-(2-Amino-1-hydroxyethyl)phosphonate <=> Phosphonoacetaldehyde + Ammonia (R13195, EC 4.3.1.33). Catalysed by (R)-1-hydroxy-2-aminoethylphosphonate ammonia-lyase: V429_10775.

The pathway described above: Phosphonate and phosphinate metabolism - Aeromonas hydrophila pc104A
KEGG pathway ahp00440
Class: Metabolism > Metabolism of other amino acids

Natural products containing carbon-phosphorous bonds, so-called C-P compounds, are derivatives of phosphonate and phosphinate with substitution of alkyl group for hydrogen of phosphorus-hydrogen bonds. C-P compounds have been found in many organisms, but only protists and bacteria, mostly Actinobacteria, have biosynthetic capacity. A common reaction in the biosynthetic pathway is C-P bond forming reaction from phosphoenolpyruvate (PEP) to phosphonopyruvate (PnPy) catalyzed by PEP phosphomutase. 2-Aminoethylphosphonate (AEP) is the most abundant C-P compound in the natural world. AEP derivatives include phosphonoprotein, phosphonoglycan, and phosphonolipid. Other known C-P compounds are bioactive substances used in medicine (antibiotics) and agriculture (herbicide) such as fosfomycin, FR-33289, rhizocticin, and bialaphos.
